Drug metabolism in Salmonella enterica subsp enterica serovar Enteritidis str CDC 2010K 0956
Subsystem of AGORA2 Salmonella enterica subsp enterica serovar Enteritidis str CDC 2010K 0956, a genome-scale metabolic model of Salmonella enterica subsp enterica serovar Enteritidis str CDC 2010K 0956, version 2.01. It holds 11 reactions and 2 genes.

- 5-Aminosalicylic Acid (Mesalamine) + Acetyl-CoA => N-Acetyl-5-Aminosalicylic Acid + Coenzyme A in the cytosol. 5-aminosalicylic acid acetylation, encoded by 886723.3.2911_48.peg.
- Chloramphenicol [periplasm] + proton [cytosol] + Nicotinamide adenine dinucleotide phosphate - reduced [cytosol] <=> Water [cytosol] + Nicotinamide adenine dinucleotide phosphate [cytosol] + Nitrosochloramphenicol [periplasm]. Chloramphenicol Microbiota nitroreduction, periplasmatic, no gene assigned.
- 4 proton [cytosol] + 0.5 O2 [cytosol] + Ubiquinol-8 [cytosol] => Water [cytosol] + 4 proton [periplasm] + Ubiquinone-8 [cytosol]. Cytochrome Cbb3 oxidase (Ubiquinol), periplasmatic, no gene assigned.
- Clonazepam [periplasm] + 3 proton [cytosol] + 3 Nicotinamide adenine dinucleotide phosphate - reduced [cytosol] <=> 7-Aminoclonazepam [periplasm] + 2 Water [cytosol] + 3 Nicotinamide adenine dinucleotide phosphate [cytosol]. Clonazepam Microbiota nitroreduction, periplasmatic, no gene assigned.
- 5-Fluorocytosine + Water + proton => 5-Fluorouracil + Ammonium in the cytosol. Cytosine Deaminase (5-Fluorocytosine), encoded by 886723.3.1162.peg.
- ATP [cytosol] + Water [cytosol] + potassium [periplasm] => ADP [cytosol] + proton [periplasm] + potassium [cytosol] + hydrogenphosphate [cytosol]. H+/K+ Gastric/Non-Gastric P-ATPase And ABC ATPase, periplasmatic (EC 3.6.3.10, 3.6.3.12), no gene assigned.
- Acetyl-CoA + Isoniazid <=> N-Acetylisoniazid + Coenzyme A in the cytosol. 5-aminosalicylic acid acetylation, encoded by 886723.3.2911_48.peg.
- 3 proton [periplasm] + 3 Nicotinamide adenine dinucleotide phosphate - reduced [cytosol] + Nitrazepam, Benzalin, Neozepam [periplasm] <=> 7-Amino Nitrozepam [periplasm] + 2 Water [periplasm] + 3 Nicotinamide adenine dinucleotide phosphate [cytosol]. Nitrazepam Microbiota nitroreduction, periplasmatic, no gene assigned.
- 2-Demethylmenaquinol 8 [cytosol] + selenate [periplasm] => 2-Demethylmenaquinone 8 [cytosol] + Water [periplasm] + selenite [periplasm]. Selenate reductase (2-demethylmenaquinone), periplasmatic, no gene assigned.
- Menaquinol 8 [cytosol] + selenate [periplasm] => Water [periplasm] + Menaquinone 8 [cytosol] + selenite [periplasm]. Selenate reductase (Menaquinol), periplasmatic, no gene assigned.
- 2 proton [periplasm] + Nicotinamide adenine dinucleotide - reduced [cytosol] + Nicotinamide adenine dinucleotide phosphate [cytosol] => 2 proton [cytosol] + Nicotinamide adenine dinucleotide [cytosol] + Nicotinamide adenine dinucleotide phosphate - reduced [cytosol]. NAD(P) transhydrogenase, periplasmatic (EC 1.6.1.1), no gene assigned.